Pentose phosphate pathway in an organism or community that the file does not name
Subsystem of jmc_AM1_KO_renamed (jeremymchacon/comets_protocols), a genome-scale metabolic model of an organism or community that the file does not name. It holds 6 reactions.
The model file names no subsystems; reactions are grouped by the subsystem or pathway that their identifiers have in BiGG, VMH, KEGG or MetaCyc, so a group may be only a fragment of its pathway.

1. 2-dehydro-3-deoxy-phosphogluconate aldolase (EDA), EC 4.1.2.14, 4.1.2.55
   2-Dehydro-3-deoxy-D-gluconate 6-phosphate => Glyceraldehyde 3-phosphate + Pyruvate  (cytosol)

2. Transketolase (TKT2), EC 2.2.1.1
   D-Erythrose 4-phosphate + xu5p-D <=> D-Fructose 6-phosphate + Glyceraldehyde 3-phosphate  (cytosol)

3. Transketolase (TKT1), EC 2.2.1.1
   Alpha-D-Ribose 5-phosphate + xu5p-D <=> Glyceraldehyde 3-phosphate + Sedoheptulose 7-phosphate  (cytosol)

4. 6-phosphogluconolactonase (PGL), EC 3.1.1.31
   6-phospho-D-glucono-1,5-lactone + H2O => 6-Phospho-D-gluconate + H+  (cytosol)

5. Ribose-5-phosphate isomerase (RPI), EC 5.3.1.6
   Alpha-D-Ribose 5-phosphate <=> ru5p-D  (cytosol)

6. Ribulose 5-phosphate 3-epimerase (RPE), EC 5.1.3.1
   ru5p-D <=> xu5p-D  (cytosol)